One subsystem of AGORA2 Desulfitobacterium hafniense Y51, a genome-scale metabolic model of Desulfitobacterium hafniense Y51, version 2.01: 22 reactions and 21 genes.

1. 4-amino-4-deoxychorismate synthase, EC 2.6.1.85
   chorismate + L-glutamine => 4-amino-4-deoxychorismate + L-glutamate  (cytosol)
   Genes: DSY_RS17470 or DSY_RS17090 or DSY_RS17470

2. 4-aminobenzoate synthase, EC 4.1.3.38
   4-amino-4-deoxychorismate => 4-Aminobenzoate + H+ + Pyruvate  (cytosol)
   Genes: DSY_RS17465

3. dihydropteroate synthase, EC 2.5.1.15
   2-Amino-4-hydroxy-6-hydroxymethyl-7,8-dihydropteridine + 4-Aminobenzoate => Dihydropteroate + H2O  (cytosol)
   Genes: DSY_RS01125

4. dihydrofolate synthase, EC 6.3.2.12
   ATP + Dihydropteroate + L-glutamate => ADP + 7,8-Dihydrofolate + H+ + phosphate  (cytosol)
   Genes: DSY_RS17005 and DSY_RS17005

5. Dihydrofolate Reductase, EC 1.5.1.3
   7,8-Dihydrofolate + H+ + NADPH <=> NADP+ + 5,6,7,8-Tetrahydrofolate  (cytosol)

6. TetrahydrofolateL-glutamate gamma-ligase (ADP-forming), EC 6.3.2.17
   ATP + L-glutamate + 5,6,7,8-Tetrahydrofolate => ADP + H+ + phosphate + Tetrahydrofolyl-[Glu](2)  (cytosol)
   Genes: DSY_RS17005 and DSY_RS17005

7. Formate-Tetrahydrofolate Ligase, EC 6.3.2.17
   ATP + Formate + 5,6,7,8-Tetrahydrofolate => 10-Formyltetrahydrofolate + ADP + phosphate  (cytosol)
   Genes: DSY_RS01115 or DSY_RS03245

8. Folylpolyglutamate Synthetase (10Fthf), EC 6.3.2.17
   10-Formyltetrahydrofolate + ATP + 4 L-glutamate => 10-formyltetrahydrofolate-[Glu](5) + ADP + 3 H2O + H+ + phosphate  (cytosol)
   Genes: DSY_RS17005 and DSY_RS17005

9. Methenyltetrahydrofolate Cyclohydrolase, EC 3.5.4.9
   H2O + 5,10-Methenyltetrahydrofolate <=> 10-Formyltetrahydrofolate + H+  (cytosol)
   Genes: (DSY_RS03245 or DSY_RS01115) or ((DSY_RS03255 or DSY_RS12665) and (DSY_RS12665 or DSY_RS03255))

10. dihydropteroate synthase, EC 2.5.1.15
   2-Amino-4-hydroxy-6-hydroxymethyl-7,8-dihydropteridine diphosphate + 4-Aminobenzoate => Dihydropteroate + Diphosphate  (cytosol)
   Genes: DSY_RS01125

11. alkaline phosphatase (Dihydroneopterin), EC 3.1.3.1
   7,8-dihydroneopterin 3-triphosphate(4-) + 3 H2O => Dihydroneopterin + 2 H+ + 3 phosphate  (cytosol)
   Genes: DSY_RS23400 or DSY_RS01120

12. dihydroneopterin aldolase, EC 4.1.2.25
   Dihydroneopterin => 2-Amino-4-hydroxy-6-hydroxymethyl-7,8-dihydropteridine + glycolaldehyde  (cytosol)
   Genes: DSY_RS01130

13. 2-amino-4-hydroxy-6-hydroxymethyldihydropteridine diphosphokinase, EC 2.7.6.3
   2-Amino-4-hydroxy-6-hydroxymethyl-7,8-dihydropteridine + ATP => 2-Amino-4-hydroxy-6-hydroxymethyl-7,8-dihydropteridine diphosphate + AMP + H+  (cytosol)
   Genes: DSY_RS01135

14. Meso-diaminopimelate D-dehydrogenase, EC 1.4.1.16
   meso-2,6-Diaminoheptanedioate + H2O + NADP+ <=> H+ + L-2-Amino-6-oxopimelate + NADPH + Ammonium  (cytosol)
   Genes: DSY_RS01355

15. Formiminotetrahydrofolate Cyclodeaminase (Ec 4.3.1.4), EC 3.2.1.18
   5-Formiminotetrahydrofolate + 2 H+ <=> 5,10-Methenyltetrahydrofolate + Ammonium  (cytosol)
   Genes: DSY_RS03250 or DSY_RS12660 or DSY_RS02090

16. Methylenetetrahydrofolate Dehydrogenase (NADP), EC 1.5.1.5
   5,10-Methylenetetrahydrofolate + NADP+ <=> 5,10-Methenyltetrahydrofolate + NADPH  (cytosol)
   Genes: (DSY_RS03255 or DSY_RS12665) and (DSY_RS03255 or DSY_RS12665)

17. 5-Formethyltetrahydrofolate Cyclo-Ligase, EC 6.3.3.2
   5-formyltetrahydrofolate(2-) + ATP => ADP + 5,10-Methenyltetrahydrofolate + phosphate  (cytosol)
   Genes: DSY_RS21100

18. methylenetetrahydrofolate reductase NADPH2, EC 1.5.1.20
   5-Methyltetrahydrofolate + NADP+ <=> 2 H+ + 5,10-Methylenetetrahydrofolate + NADPH  (cytosol)
   Genes: DSY_RS00760

19. GTP 7, 8-8, 9-Dihydrolase, EC 3.5.4.16
   GTP + H2O => Formamidopyrimidine nucleoside triphosphate  (cytosol)
   Genes: DSY_RS03235 or DSY_RS09670

20. Formamidopyrimidine Nucleoside Triphosphate 7, 8-8, 9-Dihydrolase, EC 3.5.4.16
   Formamidopyrimidine nucleoside triphosphate + H2O => 2,5-Diaminopyrimidine nucleoside triphosphate + Formate + H+  (cytosol)
   Genes: DSY_RS09670 or DSY_RS03235

21. GTP 7, 8-8, 9-Dihydrolase, EC 3.5.4.16
   2,5-Diaminopyrimidine nucleoside triphosphate => 2,5-Diamino-6-(5-triphosphoryl-3,4-trihydroxy-2-oxopentyl)- amino-4-oxopyrimidine  (cytosol)
   Genes: DSY_RS03235 or DSY_RS09670

22. 2-Amino-4-Hydroxy-6- (Erythro-1, 2, 3-Trihydroxypropyl) Dihydropteridine Triphosphate 7, 8-8, 9-Dihydrolase, EC 3.5.4.16
   7,8-dihydroneopterin 3-triphosphate(4-) + H2O => 2,5-Diamino-6-(5-triphosphoryl-3,4-trihydroxy-2-oxopentyl)- amino-4-oxopyrimidine  (cytosol)
   Genes: DSY_RS03235 or DSY_RS09670

Genes: DSY_RS17465, DSY_RS17470, DSY_RS17090, DSY_RS23400, DSY_RS01120, DSY_RS01355, DSY_RS17005, DSY_RS01130, DSY_RS01125, DSY_RS03250, DSY_RS12660, DSY_RS02090, DSY_RS21100, DSY_RS01115, DSY_RS03245, DSY_RS01135, DSY_RS00760, DSY_RS03255, DSY_RS12665, DSY_RS03235, DSY_RS09670

Subsystem: Folate metabolism